Recon3D (draeger-lab/ModelPolisher): Nucleotide salvage pathway
Organism: Homo sapiens
3 reactions and 2 genes.

reaction | equation | compartment | EC | gene rule | PMID
ADPT: Adenine Phosphoribosyltransferase | Adenine + 5-Phospho-Alpha-D-Ribose 1-Diphosphate => Adenosine Monophosphate + Diphosphate | cytosol | 2.4.2.7 | APRT | 14674717, 15196008
GUAPRT: Guanine Phosphoribosyltransferase | Guanine + 5-Phospho-Alpha-D-Ribose 1-Diphosphate => Diphosphate + Guanosine-5'-Monophosphate | cytosol | 2.4.2.8 | HPRT1 | 3008106, 6853490
HXPRT: Hypoxanthine Phosphoribosyltransferase (Hypoxanthine) | Hypoxanthine + 5-Phospho-Alpha-D-Ribose 1-Diphosphate => Diphosphate + Inosine-5'-Monophosphate | cytosol | 2.4.2.8 | HPRT1 | 3008106, 6853490

Genes: APRT, HPRT1